KBase model GCF_000022085.1: Streptomycin biosynthesis
Organism: Methylobacterium nodulans ORS 2060
6 reactions and 12 genes.
The model file names no subsystems; reactions are grouped by the subsystem or pathway that their identifiers have in BiGG, VMH, KEGG or MetaCyc, so a group may be only a fragment of its pathway.

1. dTTP:alpha-D-glucose-1-phosphate thymidylyltransferase, EC 2.7.7.24
   Glucose-1-phosphate + TTP <=> PPi + dTDPglucose  (cytosol)
   Genes: MNOD_RS26065 and MNOD_RS04620

2. dTDPglucose 4,6-hydro-lyase, EC 4.2.1.46
   dTDPglucose => H2O + dTDP-4-oxo-6-deoxy-D-glucose  (cytosol)
   Genes: MNOD_RS26055 and MNOD_RS20410 and MNOD_RS26525

3. dTDP-4-dehydro-6-deoxy-D-glucose 3,5-epimerase, EC 5.1.3.13
   dTDP-4-oxo-6-deoxy-D-glucose <=> dTDP-4-oxo-L-rhamnose  (cytosol)
   Genes: MNOD_RS26050 and MNOD_RS20405

4. dTDP-6-deoxy-L-mannose:NADP+ 4-oxidoreductase, EC 1.1.1.133
   NADP + dTDP-rhamnose <=> NADPH + H+ + dTDP-4-oxo-L-rhamnose  (cytosol)
   Genes: MNOD_RS26060

5. 1D-myo-Inositol 3-phosphate phosphohydrolase, EC 3.1.3.25
   H2O + Inositol 3-phosphate => Phosphate + L-Inositol  (cytosol)
   Genes: MNOD_RS34440 and MNOD_RS01770 and MNOD_RS22775

6. ATP:D-glucose 6-phosphotransferase, EC 2.7.1.1, 2.7.1.2
   ATP + D-Glucose <=> ADP + H+ + D-glucose-6-phosphate  (cytosol)
   Genes: MNOD_RS24865

Genes: MNOD_RS26050, MNOD_RS20405, MNOD_RS26055, MNOD_RS20410, MNOD_RS26525, MNOD_RS26065, MNOD_RS04620, MNOD_RS34440, MNOD_RS01770, MNOD_RS22775, MNOD_RS24865, MNOD_RS26060